One subsystem of Model Exported from COBRA Toolbox (hongzhonglu/yeast_GEM_multi_omics_analysis), a genome-scale metabolic model of Saccharomyces cerevisiae S288C: 13 reactions and 12 genes.

reaction | equation | compartment | EC | gene rule | PMID
aldehyde dehydrogenase (indole-3-acetaldehyde, NAD) | H2O + indol-3-ylacetaldehyde + NAD -> 2 H+ + indole-3-acetate + NADH | cytoplasm | - | ALD4 | -
aldehyde dehydrogenase (indole-3-acetaldehyde, NADP) | H2O + indol-3-ylacetaldehyde + NADP(+) -> 2 H+ + indole-3-acetate + NADPH | cytoplasm | - | ALD5 or ALD4 | -
indole-3-pyruvate decarboxylase | H+ + indole-3-pyruvate -> CO2 + indol-3-ylacetaldehyde | cytoplasm | - | PDC6 or PDC1 or PDC5 | -
aldehyde dehydrogenase (indole-3-acetaldehyde, NADP) | H2O + indol-3-ylacetaldehyde + NADP(+) -> 2 H+ + indole-3-acetate + NADPH | cytoplasm | - | ALD6 | -
Indole-3-acetaldehyde:NAD+ oxidoreductase | H2O + indol-3-ylacetaldehyde + NAD -> 2 H+ + indole-3-acetate + NADH | cytoplasm | - | HFD1 | -
L-tryptophan:oxygen 2,3-oxidoreductase (decyclizing) | L-tryptophan + oxygen -> N-formyl-L-kynurenine | cytoplasm | - | BNA2 | -
N-formyl-L-kynurenine amidohydrolase | H2O + N-formyl-L-kynurenine -> formate + H+ + L-kynurenine | cytoplasm | - | BNA7 | -
kynurenine 3-monooxygenase | H+ + L-kynurenine + NADPH + oxygen -> 3-hydroxy-L-kynurenine + H2O + NADP(+) | cytoplasm | - | BNA4 | -
3-hydroxy-L-kynurenine hydrolase | 3-hydroxy-L-kynurenine + H2O -> 3-hydroxyanthranilate + H+ + L-alanine | cytoplasm | - | BNA5 | -
3-hydroxyanthranilate 3,4-dioxygenase | 3-hydroxyanthranilate + oxygen -> 2-amino-3-carboxymuconate-6-semialdehyde | cytoplasm | - | BNA1 | -
spontaneous 2-amino-3-carboxymuconate-6-semialdehyde to quinolinate | 2-amino-3-carboxymuconate-6-semialdehyde -> H+ + H2O + quinolinate | cytoplasm | - | - | -
spontaneous kynurenic acid to quinaldic acid | 2 H+ + NADPH + kynurenic acid -> H2O + NADP(+) + quinaldic acid | cytoplasm | - | - | -
5-Hydroxyindoleacetaldehyde:NAD+ oxidoreductase | H2O + NAD + 5-Hydroxyindoleacetaldehyde <-> 2 H+ + NADH + 5-Hydroxyindoleacetate | cytoplasm | - | HFD1 | -

Subsystem: Tryptophan metabolism